One subsystem of The Consensus Genome-Scale Metabolic Model of Yeast (hongzhonglu/digital_cell_course), a genome-scale metabolic model of Saccharomyces cerevisiae S288C: 23 reactions and 19 genes.

reaction | equation | compartment | EC | gene rule | PMID
aspartate kinase | ATP + L-aspartate → 4-phospho-L-aspartate + ADP | cytoplasm | 2.7.2.4 | HOM3 [YER052C] | 9315655
aspartate-semialdehyde dehydrogenase | 4-phospho-L-aspartate + H+ + NADPH → L-aspartate 4-semialdehyde + NADP(+) + phosphate | cytoplasm | 1.2.1.11 | HOM2 [YDR158W] | 2570346
homoserine dehydrogenase (NADH) | H+ + L-aspartate 4-semialdehyde + NADH → L-homoserine + NAD | cytoplasm | 1.1.1.3 | HOM6 [YJR139C] | 8500624, 11341914
homoserine kinase | ATP + L-homoserine → ADP + H+ + O-phospho-L-homoserine | cytoplasm | 2.7.1.39 | THR1 [YHR025W] | 8973190
threonine synthase | H2O + O-phospho-L-homoserine → L-threonine + phosphate | cytoplasm | 4.2.3.1 | THR4 [YCR053W] | 8082795
L-threonine deaminase | L-threonine → 2-oxobutanoate + ammonium | cytoplasm | 4.3.1.17, 4.3.1.19 | CHA1 [YCL064C] | 1628804
homoserine dehydrogenase (NADP) | H+ + L-aspartate 4-semialdehyde + NADPH → L-homoserine + NADP(+) | cytoplasm | 1.1.1.3 | HOM6 [YJR139C] | 8500624
L-allo-threonine dehydrogenase | L-allothreonine + NADP(+) ⇌ H+ + L-2-amino-3-oxobutanoate + NADPH | cytoplasm | 1.1.1.381 | ORA1 [YMR226C] | 12535615
glycine C-acetyltransferase | CoA + L-2-amino-3-oxobutanoate → acetyl-CoA + L-glycine | cytoplasm | - | - | 3086094
glycine hydroxymethyltransferase | L-serine + THF ⇌ 5,10-methylenetetrahydrofolate + H2O + L-glycine | cytoplasm | 2.1.2.1 | SHM2 [YLR058C] | 8852837
L-2-amino-3-oxobutanoate decarboxylation (spontaneous) | H+ + L-2-amino-3-oxobutanoate → aminoacetone + CO2 | cytoplasm | - | - | -
Aminoacetone:oxygen oxidoreductase(deaminating)(flavin-containing) | aminoacetone + H2O + oxygen → ammonium + hydrogen peroxide + methylglyoxal | cytoplasm | - | - | 3086094
L-serine dehydrogenase | L-serine + NADP(+) → H+ + L-alpha-formylglycine + NADPH | cytoplasm | 1.1.1.381 | ORA1 [YMR226C] | 12535615
glycine hydroxymethyltransferase | L-serine + THF ⇌ 5,10-methylenetetrahydrofolate + H2O + L-glycine | mitochondrion | 2.1.2.1 | SHM1 [YBR263W] | 22672422, 8852837
glycine cleavage system | L-glycine + NAD + THF → 5,10-methylenetetrahydrofolate + ammonium + CO2 + NADH | mitochondrion | 1.4.4.2, 1.8.1.4, 2.1.2.10 | GCV3 [YAL044C] and GCV1 [YDR019C] and LPD1 [YFL018C] and GCV2 [YMR189W] | -
glycine-cleavage complex (lipoamide) | dihydrolipoamide + NAD → H+ + lipoamide + NADH | mitochondrion | 1.2.4.2, 1.4.4.2, 1.8.1.4, 2.1.2.10, 2.3.1.61 | (GCV3 [YAL044C] and GCV1 [YDR019C] and LPD1 [YFL018C] and GCV2 [YMR189W]) or (KGD2 [YDR148C] and LPD1 [YFL018C] and KGD1 [YIL125W]) | -
phosphoglycerate dehydrogenase | 3-phosphonato-D-glycerate(3-) + NAD → 3-phospho-hydroxypyruvate + H+ + NADH | cytoplasm | 1.1.1.399, 1.1.1.95 | SER3 [YER081W] or SER33 [YIL074C] | 12525494
phosphoserine transaminase | 3-phospho-hydroxypyruvate + L-glutamate → 2-oxoglutarate + 3-phospho-serine | cytoplasm | 2.6.1.52 | SER1 [YOR184W] | 8017107
phosphoglycerate dehydrogenase | NAD + 2-hydroxyglutarate ⇌ 2-oxoglutarate + H+ + NADH | cytoplasm | 1.1.1.95 | SER33 [YIL074C] or SER3 [YER081W] | -
phosphoserine phosphatase (L-serine) | 3-phospho-serine + H2O → L-serine + phosphate | cytoplasm | 3.1.3.3 | SER2 [YGR208W] | 1326413
L-serine deaminase | L-serine → ammonium + pyruvate | cytoplasm | 4.3.1.17, 4.3.1.19 | CHA1 [YCL064C] | 2194168
acid phosphatase / phosphotransferase | H2O + O-phospho-L-threonine → L-threonine + phosphate | cytoplasm | 3.1.3.- | - | -
D-O-Phosphoserine phosphohydrolase | H2O + O-phosphonatooxy-D-serine(2-) ⇌ phosphate + D-Serine | cytoplasm | 3.1.3.3 | - | -

Subsystem: Glycine, serine and threonine metabolism